Pathway: D-Amino acid metabolism - Streptococcus gallolyticus subsp. gallolyticus ATCC 43143
KEGG pathway sgt00470
Organism: Streptococcus gallolyticus subsp. gallolyticus ATCC 43143 (Prokaryotes > Bacteria > Bacilli > Streptococcus)
Derived from the reference map by orthology, which does not show that the pathway is active here.
Class: Metabolism > Metabolism of other amino acids

## Reactions
  L-Alanine <=> D-Alanine (R00401, EC 5.1.1.1). Catalysed by alanine racemase: alr (SGGB_1870).
  D-Alanine => D-Alanyl-D-alanine. ATP + 2 D-Alanine <=> ADP + Orthophosphate + D-Alanyl-D-alanine (R01150, EC 6.3.2.4). Catalysed by D-alanine-D-alanine ligase: ddl (SGGB_0627).
  D-Alanine => O-D-Alanyl-poly(ribitol phosphate). ATP + D-Alanine + Poly(ribitol phosphate) <=> AMP + Diphosphate + O-D-Alanyl-poly(ribitol phosphate) (R02718, EC 6.1.1.13). Catalysed by D-alanine--poly(phosphoribitol) ligase subunit 1: dltA (SGGB_2038); D-alanine--poly(phosphoribitol) ligase subunit 2: dltC (SGGB_2036).
  D-Glutamate => UDP-N-acetylmuramoyl-L-alanyl-D-glutamate. ATP + UDP-N-acetylmuramoyl-L-alanine + D-Glutamate <=> ADP + Orthophosphate + UDP-N-acetylmuramoyl-L-alanyl-D-glutamate (R02783, EC 6.3.2.9). Catalysed by UDP-N-acetylmuramoylalanine--D-glutamate ligase: murD (SGGB_0572).
  L-Glutamate <=> D-Glutamate (R00260, EC 5.1.1.3). Catalysed by glutamate racemase: murI (SGGB_1794).
  meso-2,6-Diaminoheptanedioate => L-Lysine. meso-2,6-Diaminoheptanedioate <=> L-Lysine + CO2 (R00451, EC 4.1.1.20). Catalysed by diaminopimelate decarboxylase: lysA (SGGB_1796).
